HeriocheirGB1 (maureencarey/paradigm): Lipid & Cell Wall Metabolism
Organism: an organism or community that the file does not name
4 reactions and 3 genes.
The model file names no subsystems; reactions are grouped by the subsystem or pathway that their identifiers have in BiGG, VMH, KEGG or MetaCyc, so a group may be only a fragment of its pathway.

1. GRTT2
   3-hydroxy-geranyl diphsophate + Isopentenyl diphosphate -> 3-hydroxy-farnesyl diphosphate + Diphosphate  (cytosol)
   Genes: HERIO_1115-t39_1-p1

2. FRTT2
   3-hydroxy-farnesyl diphosphate + Isopentenyl diphosphate -> 3-hydroxy-geranylgeranyl diphosphate + Diphosphate  (cytosol)
   Genes: HERIO_1115-t39_1-p1

3. CDP-Diacylglycerol synthetase (Saureus)
   CTP + H+ + 0.02 Phosphatidate (Saureus) -> 0.02 CDPdiacylglycerol (Saureus) + Diphosphate  (cytosol)
   Genes: HERIO_32-t39_1-p1

4. AGAID
   N-Acetyl-D-glucosaminyl archaetidylinositol + H2O -> Acetate + Glucosaminyl archaetidyl-myo-inositol  (cytosol)
   Genes: HERIO_2211-t39_1-p1

Genes: HERIO_1115-t39_1-p1, HERIO_32-t39_1-p1, HERIO_2211-t39_1-p1